One subsystem of TBepimetabat4163Balanced (celawson87/reverseEcology), a genome-scale metabolic model of an organism or community that the file does not name: 9 reactions and 8 genes.

1. (S)-3-Hydroxyisobutyryl-CoA hydro-lyase, EC 4.2.1.17
   H2O + Methacrylyl-CoA <=> (S)-3-Hydroxyisobutyryl-CoA  (cytoplasm)
   Genes: kb|g.236066.CDS.100 or kb|g.236066.CDS.779 or kb|g.236066.CDS.704 or kb|g.236066.CDS.472 or kb|g.236066.CDS.938 or kb|g.236066.CDS.687 or kb|g.236066.CDS.672 or kb|g.236066.CDS.1036

2. (S)-3-Hydroxytetradecanoyl-CoA hydro-lyase, EC 4.2.1.17, 4.2.1.74
   (S)-3-Hydroxytetradecanoyl-CoA <=> H2O + (2E)-Tetradecenoyl-CoA  (cytoplasm)
   Genes: kb|g.236066.CDS.100 or kb|g.236066.CDS.779 or kb|g.236066.CDS.704 or kb|g.236066.CDS.472 or kb|g.236066.CDS.938 or kb|g.236066.CDS.687 or kb|g.236066.CDS.672 or kb|g.236066.CDS.1036

3. (S)-Hydroxydecanoyl-CoA hydro-lyase, EC 4.2.1.17, 4.2.1.74
   (S)-Hydroxydecanoyl-CoA <=> H2O + (2E)-Decenoyl-CoA  (cytoplasm)
   Genes: kb|g.236066.CDS.100 or kb|g.236066.CDS.779 or kb|g.236066.CDS.704 or kb|g.236066.CDS.472 or kb|g.236066.CDS.938 or kb|g.236066.CDS.687 or kb|g.236066.CDS.672 or kb|g.236066.CDS.1036

4. (S)-3-Hydroxydodecanoyl-CoA hydro-lyase, EC 4.2.1.17, 4.2.1.74
   (S)-3-Hydroxydodecanoyl-CoA <=> H2O + (2E)-Dodecenoyl-CoA  (cytoplasm)
   Genes: kb|g.236066.CDS.100 or kb|g.236066.CDS.779 or kb|g.236066.CDS.704 or kb|g.236066.CDS.472 or kb|g.236066.CDS.938 or kb|g.236066.CDS.687 or kb|g.236066.CDS.672 or kb|g.236066.CDS.1036

5. (S)-3-Hydroxybutanoyl-CoA hydro-lyase, EC 4.2.1.17
   (S)-3-Hydroxybutyryl-CoA <=> Crotonyl-CoA + H2O  (cytoplasm)
   Genes: kb|g.236066.CDS.100 or kb|g.236066.CDS.779 or kb|g.236066.CDS.704 or kb|g.236066.CDS.472 or kb|g.236066.CDS.938 or kb|g.236066.CDS.687 or kb|g.236066.CDS.672 or kb|g.236066.CDS.1036

6. (S)-Hydroxyhexanoyl-CoA hydro-lyase, EC 4.2.1.17, 4.2.1.74
   (S)-Hydroxyhexanoyl-CoA <=> H2O + (2E)-Hexenoyl-CoA  (cytoplasm)
   Genes: kb|g.236066.CDS.100 or kb|g.236066.CDS.779 or kb|g.236066.CDS.704 or kb|g.236066.CDS.472 or kb|g.236066.CDS.938 or kb|g.236066.CDS.687 or kb|g.236066.CDS.672 or kb|g.236066.CDS.1036

7. (2S,3S)-3-Hydroxy-2-methylbutanoyl-CoA hydro-liase, EC 4.2.1.17
   2-methyl-3-hydroxy-butyryl-CoA <=> H2O + Tiglyl-CoA  (cytoplasm)
   Genes: kb|g.236066.CDS.100 or kb|g.236066.CDS.779 or kb|g.236066.CDS.704 or kb|g.236066.CDS.472 or kb|g.236066.CDS.938 or kb|g.236066.CDS.687 or kb|g.236066.CDS.672 or kb|g.236066.CDS.1036

8. (S)-3-Hydroxyhexadecanoyl-CoA hydro-lyase, EC 4.2.1.17, 4.2.1.74
   (S)-3-Hydroxyhexadecanoyl-CoA <=> H2O + (2E)-Hexadecenoyl-CoA  (cytoplasm)
   Genes: kb|g.236066.CDS.100 or kb|g.236066.CDS.779 or kb|g.236066.CDS.704 or kb|g.236066.CDS.472 or kb|g.236066.CDS.938 or kb|g.236066.CDS.687 or kb|g.236066.CDS.672 or kb|g.236066.CDS.1036

9. (S)-Hydroxyoctanoyl-CoA hydro-lyase, EC 4.2.1.17, 4.2.1.74
   (S)-Hydroxyoctanoyl-CoA <=> H2O + (2E)-Octenoyl-CoA  (cytoplasm)
   Genes: kb|g.236066.CDS.100 or kb|g.236066.CDS.779 or kb|g.236066.CDS.704 or kb|g.236066.CDS.472 or kb|g.236066.CDS.938 or kb|g.236066.CDS.687 or kb|g.236066.CDS.672 or kb|g.236066.CDS.1036

Subsystem: Anaerobic benzoate metabolism|Isoleucine degradation|Acetyl-CoA fermentation to Butyrate|Polyhydroxybutyrate metabolism|Fatty acid degradation regulons|Butanol Biosynthesis|Carbonate Biomineralization|n-Phenylalkanoic acid degradation|Valine degradation